ARA (lmarmiesse/TIMViz): thiamin diphosphate biosynthesis IV (eukaryotes)
Organism: Arabidopsis thaliana
3 reactions and 57 genes.

- H+ + 4-amino-2-methyl-5-diphosphomethylpyrimidine + 4-methyl-5-(2-phosphonooxyethyl)thiazole => diphosphate + thiamin phosphate in the cytosol. THI-P-SYN-RXN (EC 2.5.1.3), encoded by TH1 or TH1.
- H2O + thiamin phosphate => pI + thiamin in the cytosol. acid phosphatase (EC 3.1.3.2), encoded by PAP12 or PAP10 or VSP2 or PAP26 or PAP5 or PAP18 or PAP11 or PAP19 or PAP6 or PAP21 or PAP23 or PAP25 or AT4G29530 or PAP13 or PEPC1 or PAP9 or AT4G29270 or PAP22 or PAP20 or PAP7 or PAP8 or AT4G29260 or VSP1 or PAP3 or PAP15 or AT5G51260 or AT1G04040 or PAP2 or PAP17 or AT2G38600 or AT1G25230 or AT4G25150 or AT5G44020 or PS2 or GQT-2797 or GQT-2796 or GQT-2724 or GQT-2709 or GQT-2654 or GQT-2193 or GQT-2013 or GQT-1995 or GQT-1807 or GQT-1524 or GQT-1198 or GQT-850 or GQT-388 or unknown gene.
- ATP + thiamin => H+ + AMP + thiamin diphosphate in the cytosol. THIAMIN-PYROPHOSPHOKINASE-RXN (EC 2.7.6.2), encoded by NUDT20 or NUDT24 or GQT-2208 or GQT-2207 or GQT-2205 or GQT-1874 or GQT-322 or TPK1 or TPK2 or NUDT20 or NUDT24 or GQT-2208 or GQT-2207 or GQT-2205 or GQT-1874 or GQT-322 or TPK1 or TPK2.

Genes: TH1, PAP12, PAP10, VSP2, PAP26, PAP5, PAP18, PAP11, PAP19, PAP6, PAP21, PAP23, PAP25, AT4G29530, PAP13, PEPC1, PAP9, AT4G29270, PAP22, PAP20, PAP7, PAP8, AT4G29260, VSP1, PAP3, PAP15, AT5G51260, AT1G04040, PAP2, PAP17, AT2G38600, AT1G25230, AT4G25150, AT5G44020, PS2, GQT-2797, GQT-2796, GQT-2724, GQT-2709, GQT-2654, GQT-2193, GQT-2013, GQT-1995, GQT-1807, GQT-1524, GQT-1198, GQT-850, GQT-388, NUDT20, NUDT24, GQT-2208, GQT-2207, GQT-2205, GQT-1874, GQT-322, TPK1, TPK2